inosine-5'-phosphate biosynthesis II in an organism or community that the file does not name
Subsystem of Andres (Talon-Jost/SynCom), a genome-scale metabolic model of an organism or community that the file does not name. It holds 5 reactions and 4 genes.

1. N6-(1,2-dicarboxyethyl)AMP AMP-lyase (fumarate-forming), EC 4.3.2.2
   Adenylosuccinate <=> AMP + Fumarate  (cytosol)
   Genes: gnl_DSMZ_unitig_0_quiver_consensus_4518413_4519780

2. 1-(5'-Phosphoribosyl)-5-amino-4-(N-succinocarboxamide)-imidazole AMP-lyase, EC 4.3.2.2
   SAICAR <=> H+ + Fumarate + AICAR  (cytosol)
   Genes: gnl_DSMZ_unitig_0_quiver_consensus_4518413_4519780

3. 10-Formyltetrahydrofolate:5'-phosphoribosyl-5-amino-4-imidazolecarboxamide formyltransferase, EC 2.1.2.3
   10-Formyltetrahydrofolate + AICAR <=> Tetrahydrofolate + FAICAR  (cytosol)
   Genes: gnl_DSMZ_unitig_0_quiver_consensus_756610_755006

4. IMP 1,2-hydrolase (decyclizing), EC 3.5.4.10
   H2O + IMP <=> FAICAR  (cytosol)
   Genes: gnl_DSMZ_unitig_0_quiver_consensus_756586_755006

5. 1-(5-Phosphoribosyl)-5-amino-4-carboxyimidazole:L-aspartate ligase (ADP-forming), EC 6.3.2.6
   ATP + L-Aspartate + 5'-Phosphoribosyl-4-carboxy-5-aminoimidazole => Phosphate + H+ + ADP + SAICAR  (cytosol)
   Genes: gnl_DSMZ_unitig_0_quiver_consensus_1646139_1646843

Genes: gnl_DSMZ_unitig_0_quiver_consensus_4518413_4519780, gnl_DSMZ_unitig_0_quiver_consensus_756586_755006, gnl_DSMZ_unitig_0_quiver_consensus_756610_755006, gnl_DSMZ_unitig_0_quiver_consensus_1646139_1646843